Aminoacyl-tRNA biosynthesis in Yarrowia lipolytica CLIB122
Subsystem of paralleltestYl (jdtibochab/sensitivityAnalysis), a genome-scale metabolic model of Yarrowia lipolytica CLIB122. It holds 26 reactions and 26 genes.

1. alanyl-tRNA synthetase
   L-Alanine + ATP + TRNA(Ala) => AMP + Diphosphate + L-Alanyl-tRNA(Ala)  (cytosol)
   Genes: YALI0B04180g

2. arginyl-tRNA synthetase
   ATP + L-Arginine + TRNA(Arg) => AMP + Diphosphate + L-Arginyl-tRNA(Arg)  (cytosol)
   Genes: YALI0E17985g

3. arginyl-tRNA synthetase
   ATP + L-Arginine + TRNA(Arg) => AMP + Diphosphate + L-Arginyl-tRNA(Arg)  (mitochondrion)
   Genes: YALI0E17985g

4. Asparaginyl-tRNA synthetase
   ATP + L-Asparagine + TRNA(Asn) => AMP + Diphosphate + L-Asparaginyl-tRNA(Asn)  (cytosol)
   Genes: YALI0E05005g

5. asparaginyl-tRNA synthetase, miotchondrial
   ATP + L-Asparagine + TRNA(Asn) => AMP + Diphosphate + L-Asparaginyl-tRNA(Asn)  (mitochondrion)
   Genes: YALI0E04939g

6. Aspartyl-tRNA synthetase
   ATP + L-Aspartate + TRNA(Asp) => AMP + Diphosphate + L-Aspartyl-tRNA(Asp)  (cytosol)
   Genes: YALI0D22264g

7. Aspartyl-tRNA synthetase
   ATP + L-Aspartate + TRNA(Asp) => AMP + Diphosphate + L-Aspartyl-tRNA(Asp)  (mitochondrion)
   Genes: YALI0F26433g

8. cysteinyl-tRNA synthetase
   ATP + L-Cysteine + TRNA(Cys) => AMP + Diphosphate + L-Cysteinyl-tRNA(Cys)  (cytosol)
   Genes: YALI0D15268g

9. glutaminyl-tRNA synthetase
   L-Glutamine + ATP + TRNA(Gln) => AMP + Diphosphate + L-Glutaminyl-tRNA(Gln)  (cytosol)
   Genes: YALI0C03674g

10. glutamyl-tRNA synthetase
   L-Glutamate + ATP + TRNA (Glu) => AMP + Diphosphate + L-Glutamyl-tRNA(Glu)  (cytosol)
   Genes: YALI0E28468g

11. glutamyl-tRNA synthetase
   L-Glutamate + ATP + TRNA (Glu) => AMP + Diphosphate + L-Glutamyl-tRNA(Glu)  (mitochondrion)
   Genes: YALI0E17919g

12. glycyl-tRNA synthetase
   ATP + Glycine + TRNA(Gly) => AMP + Diphosphate + Glycyl-tRNA(Gly)  (cytosol)
   Genes: YALI0E14597g

13. histidyl-tRNA synthetase
   ATP + L-Histidine + TRNA(His) => AMP + Diphosphate + L-Histidyl-tRNA(His)  (cytosol)
   Genes: YALI0E13123g

14. histidyl-tRNA synthetase
   ATP + L-Histidine + TRNA(His) => AMP + Diphosphate + L-Histidyl-tRNA(His)  (mitochondrion)
   Genes: YALI0E13123g

15. lysyl-tRNA synthetase
   ATP + L-Lysine + TRNA(Lys) => AMP + Diphosphate + L-Lysine-tRNA (Lys)  (cytosol)
   Genes: YALI0F16291g

16. lysyl-tRNA synthetase
   ATP + L-Lysine + TRNA(Lys) => AMP + Diphosphate + L-Lysine-tRNA (Lys)  (mitochondrion)
   Genes: YALI0D23639g

17. methionyl-tRNA synthetase
   L-Methionine + ATP + TRNA(Met) => AMP + Diphosphate + L-Methionyl-tRNA (Met)  (cytosol)
   Genes: YALI0F29843g

18. methionyl-tRNA synthetase
   ATP + L-Methionine + TRNA(Met) => AMP + Diphosphate + L-Methionyl-tRNA (Met)  (mitochondrion)
   Genes: YALI0D03619g

19. phenylalanyl-tRNA synthetase
   ATP + L-Phenylalanine + TRNA(Phe) => AMP + Diphosphate + L-Phenylalanyl-tRNA(Phe)  (cytosol)
   Genes: YALI0E22979g and YALI0D16643g

20. phenylalanyl-tRNA synthetase
   ATP + L-Phenylalanine + TRNA(Phe) => AMP + Diphosphate + L-Phenylalanyl-tRNA(Phe)  (mitochondrion)
   Genes: YALI0C18535g

21. prolyl-tRNA synthetase
   ATP + L-Proline + TRNA(Pro) => H+ + AMP + Diphosphate + L-Prolyl-tRNA(Pro)  (cytosol)
   Genes: YALI0E05027g

22. seryl-tRNA synthetase
   ATP + L-Serine + TRNA(Ser) => AMP + Diphosphate + L-Seryl-tRNA(Ser)  (cytosol)
   Genes: YALI0B05918g or YALI0F02629g

23. threonyl-tRNA synthetase
   ATP + L-Threonine + TRNA(Thr) => AMP + Diphosphate + L-Threonyl-tRNA(Thr)  (cytosol)
   Genes: YALI0A09427g or YALI0F11231g

24. threonyl-tRNA synthetase
   ATP + L-Threonine + TRNA(Thr) => AMP + Diphosphate + L-Threonyl-tRNA(Thr)  (mitochondrion)
   Genes: YALI0A09427g or YALI0F11231g

25. tyrosyl-tRNA synthetase
   ATP + L-Tyrosine + TRNA(Tyr) => AMP + Diphosphate + L-Tyrosyl-tRNA(Tyr)  (cytosol)
   Genes: YALI0C15224g

26. tyrosyl-tRNA synthetase
   ATP + L-Tyrosine + TRNA(Tyr) => AMP + Diphosphate + L-Tyrosyl-tRNA(Tyr)  (mitochondrion)
   Genes: YALI0E29139g